# Peptidoglycan biosynthesis - Thermoanaerobacter sp. RKWS2
KEGG pathway thez00550
Organism: Thermoanaerobacter sp. RKWS2 (Prokaryotes > Bacteria > Clostridia > Thermoanaerobacter)
Derived from the reference map by orthology, which does not show that the pathway is active here.
Only part of this genome's gene assignments is listed here.
Class: Metabolism > Glycan biosynthesis and metabolism

Reactions:
  UDP-N-acetyl-alpha-D-glucosamine => UDP-N-acetyl-3-(1-carboxyvinyl)-D-glucosamine. Phosphoenolpyruvate + UDP-N-acetyl-alpha-D-glucosamine <=> UDP-N-acetyl-3-(1-carboxyvinyl)-D-glucosamine + Orthophosphate (R00660, EC 2.5.1.7). Catalysed by UDP-N-acetylglucosamine 1-carboxyvinyltransferase: murA (OEI98_000174).
  UDP-N-acetyl-3-(1-carboxyvinyl)-D-glucosamine => UDP-N-acetylmuramate. UDP-N-acetylmuramate + NAD+ <=> UDP-N-acetyl-3-(1-carboxyvinyl)-D-glucosamine + NADH + H+ (R03191, EC 1.3.1.98). Catalysed by UDP-N-acetylmuramate dehydrogenase: murB (OEI98_002138).
  UDP-N-acetylmuramate => UDP-N-acetylmuramoyl-L-alanine. ATP + UDP-N-acetylmuramate + L-Alanine <=> ADP + Orthophosphate + UDP-N-acetylmuramoyl-L-alanine (R03193, EC 6.3.2.8). Catalysed by UDP-N-acetylmuramate--alanine ligase: murC (OEI98_002816).
  UDP-N-acetylmuramoyl-L-alanine => UDP-N-acetylmuramoyl-L-alanyl-D-glutamate. ATP + UDP-N-acetylmuramoyl-L-alanine + D-Glutamate <=> ADP + Orthophosphate + UDP-N-acetylmuramoyl-L-alanyl-D-glutamate (R02783, EC 6.3.2.9). Catalysed by UDP-N-acetylmuramoylalanine--D-glutamate ligase: murD (OEI98_001863).
  UDP-N-acetylmuramoyl-L-alanyl-gamma-D-glutamyl-L-lysine + D-Alanyl-D-alanine => UDPMurNAc(oyl-L-Ala-D-gamma-Glu-L-Lys-D-Ala-D-Ala). ATP + UDP-N-acetylmuramoyl-L-alanyl-gamma-D-glutamyl-L-lysine + D-Alanyl-D-alanine <=> ADP + Orthophosphate + UDPMurNAc(oyl-L-Ala-D-gamma-Glu-L-Lys-D-Ala-D-Ala) (R04573, EC 6.3.2.10). Catalysed by UDP-N-acetylmuramoyl-tripeptide--D-alanyl-D-alanine ligase: OEI98_001865.
  UDPMurNAc(oyl-L-Ala-D-gamma-Glu-L-Lys-D-Ala-D-Ala) + di-trans,poly-cis-Undecaprenyl phosphate => MurAc(oyl-L-Ala-D-gamma-Glu-L-Lys-D-Ala-D-Ala)-diphospho-undecaprenol. UDPMurNAc(oyl-L-Ala-D-gamma-Glu-L-Lys-D-Ala-D-Ala) + di-trans,poly-cis-Undecaprenyl phosphate <=> UMP + MurAc(oyl-L-Ala-D-gamma-Glu-L-Lys-D-Ala-D-Ala)-diphospho-undecaprenol (R05629, EC 2.7.8.13). Catalysed by phospho-N-acetylmuramoyl-pentapeptide-transferase: mraY (OEI98_001864).
  MurAc(oyl-L-Ala-D-gamma-Glu-L-Lys-D-Ala-D-Ala)-diphospho-undecaprenol => Undecaprenyl-diphospho-N-acetylmuramoyl-(N-acetylglucosamine)-L-alanyl-gamma-D-glutamyl-L-lysyl-D-alanyl-D-alanine. MurAc(oyl-L-Ala-D-gamma-Glu-L-Lys-D-Ala-D-Ala)-diphospho-undecaprenol + UDP-N-acetyl-alpha-D-glucosamine <=> Undecaprenyl-diphospho-N-acetylmuramoyl-(N-acetylglucosamine)-L-alanyl-gamma-D-glutamyl-L-lysyl-D-alanyl-D-alanine + UDP (R05662, EC 2.4.1.227). Catalysed by UDP-N-acetylglucosamine--N-acetylmuramyl-(pentapeptide) pyrophosphoryl-undecaprenol N-acetylglucosamine transferase: murG (OEI98_001861).
  UDP-N-acetylmuramoyl-L-alanyl-gamma-D-glutamyl-meso-2,6-diaminopimelate + D-Alanyl-D-alanine => UDP-N-acetylmuramoyl-L-alanyl-D-glutamyl-6-carboxy-L-lysyl-D-alanyl-D-alanine. ATP + UDP-N-acetylmuramoyl-L-alanyl-gamma-D-glutamyl-meso-2,6-diaminopimelate + D-Alanyl-D-alanine <=> ADP + Orthophosphate + UDP-N-acetylmuramoyl-L-alanyl-D-glutamyl-6-carboxy-L-lysyl-D-alanyl-D-alanine (R04617, EC 6.3.2.10). Catalysed by UDP-N-acetylmuramoyl-tripeptide--D-alanyl-D-alanine ligase: OEI98_001865.
  UDP-N-acetylmuramoyl-L-alanyl-D-glutamyl-6-carboxy-L-lysyl-D-alanyl-D-alanine + di-trans,poly-cis-Undecaprenyl phosphate => Undecaprenyl-diphospho-N-acetylmuramoyl-L-alanyl-D-glutamyl-meso-2,6-diaminopimeloyl-D-alanyl-D-alanine. UDP-N-acetylmuramoyl-L-alanyl-D-glutamyl-6-carboxy-L-lysyl-D-alanyl-D-alanine + di-trans,poly-cis-Undecaprenyl phosphate <=> UMP + Undecaprenyl-diphospho-N-acetylmuramoyl-L-alanyl-D-glutamyl-meso-2,6-diaminopimeloyl-D-alanyl-D-alanine (R05630, EC 2.7.8.13). Catalysed by phospho-N-acetylmuramoyl-pentapeptide-transferase: mraY.
  Undecaprenyl-diphospho-N-acetylmuramoyl-L-alanyl-D-glutamyl-meso-2,6-diaminopimeloyl-D-alanyl-D-alanine => Undecaprenyl-diphospho-N-acetylmuramoyl-(N-acetylglucosamine)-L-alanyl-D-glutamyl-meso-2,6-diaminopimeloyl-D-alanyl-D-alanine. Undecaprenyl-diphospho-N-acetylmuramoyl-L-alanyl-D-glutamyl-meso-2,6-diaminopimeloyl-D-alanyl-D-alanine + UDP-N-acetyl-alpha-D-glucosamine <=> Undecaprenyl-diphospho-N-acetylmuramoyl-(N-acetylglucosamine)-L-alanyl-D-glutamyl-meso-2,6-diaminopimeloyl-D-alanyl-D-alanine + UDP (R05032, EC 2.4.1.227). Catalysed by UDP-N-acetylglucosamine--N-acetylmuramyl-(pentapeptide) pyrophosphoryl-undecaprenol N-acetylglucosamine transferase: murG.
  UDP-N-acetyl-3-(1-carboxyvinyl)-D-glucosamine => UDP-N-acetylmuramate. UDP-N-acetylmuramate + NADP+ <=> UDP-N-acetyl-3-(1-carboxyvinyl)-D-glucosamine + NADPH + H+ (R03192, EC 1.3.1.98). Catalysed by UDP-N-acetylmuramate dehydrogenase: murB.

Other genes on the map:
  rodA (OEI98_000995): peptidoglycan glycosyltransferase [K05837; EC 2.4.99.28]
